Valine, leucine and isoleucine degradation in Mobiluncus curtisii ATCC 43063
Subsystem of KBase model GCF_000196535.1, a genome-scale metabolic model of Mobiluncus curtisii ATCC 43063. It holds 6 reactions and 2 genes.
The model file names no subsystems; reactions are grouped by the subsystem or pathway that their identifiers have in BiGG, VMH, KEGG or MetaCyc, so a group may be only a fragment of its pathway.

1. 2-methylpropanoyl-CoA:enzyme N6-(dihydrolipoyl)lysine S-(2-methylpropanoyl)transferase (rxn01925_c0), EC 2.3.1.168
   Dihydrolipoamide + Isobutyryl-CoA ⇌ CoA + S-(2-Methylpropionyl)-dihydrolipoamide  (cytosol)
   Genes: HMPREF0573_RS07845

2. L-Isoleucine:2-oxoglutarate aminotransferase (rxn01575_c0), EC 2.6.1.42
   2-Oxoglutarate + L-Isoleucine ⇌ L-Glutamate + 3MOP  (cytosol)
   Genes: HMPREF0573_RS07250

3. L-Valine:2-oxoglutarate aminotransferase (rxn00903_c0), EC 2.6.1.42, 2.6.1.6
   2-Oxoglutarate + L-Valine ⇌ L-Glutamate + 3-Methyl-2-oxobutanoate  (cytosol)
   Genes: HMPREF0573_RS07250

4. L-Leucine:2-oxoglutarate aminotransferase (rxn00806_c0), EC 2.6.1.42, 2.6.1.6, 2.6.1.67
   2-Oxoglutarate + L-Leucine ⇌ L-Glutamate + 4MOP  (cytosol)
   Genes: HMPREF0573_RS07250

5. 3-methylbutanoyl-CoA:enzyme N6-(dihydrolipoyl)lysine S-(3-methylbutanoyl)transferase (rxn06586_c0), EC 2.3.1.168
   Dihydrolipoamide + Isovaleryl-CoA ⇌ CoA + S-(3-Methylbutanoyl)-dihydrolipoamide-E  (cytosol)
   Genes: HMPREF0573_RS07845

6. (S)-2-methylbutanoyl-CoA:enzyme N6-(dihydrolipoyl)lysine S-(2-methylbutanoyl)transferase (rxn06335_c0), EC 2.3.1.168
   Dihydrolipoamide + 2-Methylbutyryl-CoA ⇌ CoA + S-(2-Methylbutanoyl)-dihydrolipoamide-E  (cytosol)
   Genes: HMPREF0573_RS07845